Reactions with no subsystem in an organism or community that the file does not name
Subsystem of Generated by homology with MetaCyc database (JunGeng/Microbiota-D3), a genome-scale metabolic model of an organism or community that the file does not name. It holds 168 reactions and 179 genes.

1. hydroxylamine reductase, EC 1.7.99.1
   A(H2) + hydroxylamine + H+ => ammonium + an oxidized electron carrier + H2O  (system)
   Genes: WP_008117005.1

2. tRNA (5-methoxycarbonylmethoxyuridine)-ribose methyltransferase
   5-methoxycarbonylmethoxyU34-tRNA + S-Adenosyl-L-methionine => S-adenosyl-L-homocysteine + H+ + a 5-(methoxycarbonylmethoxy)-2'-O-methyluridine34 in tRNA  (system)
   Genes: WP_008116632.1

3. tRNA threonylcarbamoyladenosine dehydratase
   ATP + N6-L-threonylcarbamoyladenine37-tRNAs => ADP + Cyclic-N6-threonylcarbamoyl-A37-tRNAs + H+ + phosphate  (system)
   Genes: WP_040893589.1

4. tRNA m6t6A37 methyltransferase
   N6-L-threonylcarbamoyladenine37-tRNAs + S-Adenosyl-L-methionine => S-adenosyl-L-homocysteine + N6-met-threonylcarbamoyl-A37-tRNAs + H+  (system)
   Genes: WP_040893955.1

5. protein-lysine deacetylase
   CPD3O-0 + NAD+ + H2O => 2''-O-acetyl-ADP-ribose + nicotinamide + Protein-L-lysine  (system)
   Genes: WP_008117612.1

6. 2''-O-acetyl-ADP-ribose deacetylase
   2''-O-acetyl-ADP-ribose + H2O => acetate + ADP-D-ribose + H+  (system)
   Genes: WP_008116301.1 or WP_008119674.1
   Evidence: PMID 21257746

7. (S)-NADHX dehydratase, EC 4.2.1.136
   ADP + (S)-NADHX => AMP + NADH + H+ + phosphate  (system)
   Genes: WP_040893279.1
   Evidence: PMID 21994945

8. inosine triphosphate pyrophosphatase, EC 3.6.1.66, 3.6.1.9
   ITP + H2O => IMP + diphosphate + H+  (system)
   Genes: WP_008118352.1

9. CTP:2,3,4-saturated L-phosphatidate cytidylyltransferase, EC 2.7.7.41
   2-3-4-Saturated-L-Phosphatidates + CTP + H+ => CDP-1,2-diglyceride + diphosphate  (system)
   Genes: WP_008118211.1

10. GTPase;GTP triphosphatase;GTP phosphatase;GTP phosphohydrolase;GTPase, ribosome-stimulated, EC 3.6.5.1, 3.6.5.2, 3.6.5.3, 3.6.5.4, 3.6.5.5, 3.6.5.6, 3.6.1.15
   GTP + H2O => GDP + H+ + phosphate  (system)
   Genes: WP_008116762.1 or WP_008117216.1 or WP_008118772.1 or WP_008118839.1 or WP_008119617.1 or WP_022360987.1 or WP_040893210.1 or WP_040893283.1

11. diguanylate cyclase, EC 2.7.7.65
   2 GTP => cyclic di-3',5'-guanylate + 2 diphosphate  (system)
   Genes: WP_008120244.1

12. c-di-GMP phosphodiesterase;cyclic di-GMP phosphodiesterase, EC 3.1.4.52
   cyclic di-3',5'-guanylate + H2O => 5'-phosphoguanylyl(3'rarr5')guanosine + H+  (system)
   Genes: WP_008117305.1 or WP_008118897.1 or WP_008119475.1 or WP_008120085.1 or WP_008120206.1 or WP_008120752.1 or WP_040892978.1 or WP_040892984.1

13. dCMP phosphatase;dCMP phosphohydrolase, EC 3.1.3.89
   dCMP + H2O => 2'-deoxycytidine + phosphate  (system)
   Genes: WP_040893083.1

14. Ap3A synthetase
   ADP + ATP + H+ => bis(5'-adenosyl) triphosphate + diphosphate  (system)
   Genes: WP_008118460.1

15. Ap4A synthetase
   2 ATP + H+ => bis(5'-adenosyl) tetraphosphate + diphosphate  (system)
   Genes: WP_008118460.1

16. FMN phosphatase, EC 3.1.3.102
   FMN + H2O => phosphate + riboflavin  (system)
   Genes: WP_147674972.1

17. galactoside O-acetyltransferase, EC 2.3.1.18
   acetyl-CoA + Beta-D-Galactosides => 6-Acetyl-Beta-D-Galactosides + CoA  (system)
   Genes: WP_008116932.1

18. 4-nitrobenzaldehyde reductase, EC 1.1.1.91
   4-nitrobenzaldehyde + NADPH + H+ => 4-nitrobenzyl alcohol + NADP+  (system)
   Genes: WP_116443694.1

19. dTTP pyrophosphatase;dTTP pyrophosphohydrolase, EC 3.6.1.9
   dTTP + H2O => diphosphate + H+ + dTMP  (system)
   Genes: WP_008120018.1

20. aminopeptidase
   Aminopeptidase-Substrates + H2O => Amino-Acids-20 + 2 H+ + C-terminal proteinogenic amino-acid residue  (system)
   Genes: WP_147674970.1

21. NADH pyrophosphatase, EC 3.6.1.22
   NADH + H2O => AMP + reduced beta-nicotinamide D-ribonucleotide + 2 H+  (system)
   Genes: WP_040894322.1

22. 1-deoxy-D-xylulose kinase
   ATP + 1-deoxy-D-xylulose => ADP + 1-deoxy-D-xylulose 5-phosphate + H+  (system)
   Genes: WP_040893019.1

23. 2'-deoxyribonucleoside 5'-monophosphate phosphatase;5'-deoxynucleotidase;5'-deoxyribonucleotidase, EC 3.1.3.89
   Deoxy-Ribonucleoside-Monophosphates + H2O => Deoxy-Ribonucleosides + phosphate  (system)
   Genes: WP_040893083.1

24. protein-(glutamine-N5) methyltransferase, EC 2.1.1.297
   -Gln- + S-Adenosyl-L-methionine => S-adenosyl-L-homocysteine + H+ + N(5)-methyl-L-glutamine residue  (system)
   Genes: WP_147675029.1

25. fructose-6-phosphate aldolase
   beta-D-fructofuranose 6-phosphate <=> dihydroxyacetone + D-glyceraldehyde 3-phosphate  (system)
   Genes: WP_022361208.1

26. cysteine sulfinate desulfinase
   3-sulfino-L-alanine + H2O => L-alanine + H+ + sulfite  (system)
   Genes: WP_008120391.1

27. xanthosine triphosphate pyrophosphatase, EC 3.6.1.66
   H2O + XTP => diphosphate + H+ + XMP  (system)
   Genes: WP_008118352.1

28. xanthosine-5'-phosphate:ammonia ligase (AMP-forming)
   ammonium + ATP + XMP => AMP + GMP + diphosphate + 2 H+  (system)
   Genes: WP_008116854.1

29. deoxyinosine triphosphate pyrophosphatase, EC 3.6.1.66
   dITP + H2O => dIMP + diphosphate + H+  (system)
   Genes: WP_008118352.1

30. dGTP triphosphohydrolase, EC 3.1.5.1
   dGTP + H2O => 2'-deoxyguanosine + triphosphate + H+  (system)
   Genes: WP_040894465.1

31. D-tartrate dehydratase, EC 4.2.1.81
   D-tartrate <=> oxaloacetate + H2O  (system)
   Genes: WP_008115906.1

32. flavin transferase, EC 2.7.1.180
   FAD + -Thr- => AMP + Protein-flavinated-threonines  (system)
   Genes: WP_147674939.1
   Evidence: PMID 23558683

33. D-gluconate 5-dehydrogenase;5-dehydro-D-gluconate reductase
   5-dehydro-D-gluconate + NADPH + H+ => D-gluconate + NADP+  (system)
   Genes: WP_040893053.1
   Evidence: PMID 7751271

34. maltoheptaose glucosidase, EC 3.2.1.20
   maltoheptaose + H2O => D-Glucose + maltohexaose  (system)
   Genes: WP_040893528.1

35. maltohexaose glucosidase, EC 3.2.1.20
   maltohexaose + H2O => D-Glucose + maltopentaose  (system)
   Genes: WP_040893528.1

36. maltopentaose glucosidase, EC 3.2.1.20
   maltopentaose + H2O => D-Glucose + maltotetraose  (system)
   Genes: WP_040893528.1

37. dAMP phosphohydrolase;dAMP phosphatase, EC 3.1.3.89
   dAMP + H2O => 2'-deoxyadenosine + phosphate  (system)
   Genes: WP_040893083.1
   Evidence: PMID 15489502

38. dUMP phosphohydrolase, EC 3.1.3.89
   dUMP + H2O => 2'-deoxyuridine + phosphate  (system)
   Genes: WP_040893083.1
   Evidence: PMID 15489502

39. ammonium transporter
   =>
   Genes: WP_008118065.1

40. AMP kinase (GTP), EC 2.7.4.4
   AMP + GTP => ADP + GDP  (system)
   Genes: WP_008117467.1
   Evidence: PMID 8650159

41. 2-keto-4-hydroxyglutarate aldolase, EC 4.1.3.42
   (4S)-4-hydroxy-2-oxoglutarate <=> glyoxylate + pyruvate  (system)
   Genes: WP_008119493.1
   Evidence: PMID 4560498, 1339418

42. ATPase;ATP phosphatase;ATP triphosphatase, EC 3.6.1.15, 3.6.1.3
   ATP + H2O => ADP + H+ + phosphate  (system)
   Genes: WP_008117841.1

43. arginine kinase, EC 2.7.3.3
   L-arginine + ATP <=> ADP + Nomega-phospho-L-arginine + H+  (system)
   Genes: WP_040893160.1

44. NADPHX epimerase, EC 5.1.99.6
   (R)-NADPHX => (S)-NADPHX  (system)
   Genes: WP_040893279.1
   Evidence: PMID 21994945

45. (S)-NADPHX dehydratase, EC 4.2.1.136
   ADP + (S)-NADPHX => AMP + NADPH + H+ + phosphate  (system)
   Genes: WP_040893279.1
   Evidence: PMID 21994945

46. pyruvate formate lyase activating enzyme;Pfl-activating enzyme, EC 1.97.1.4
   -Gly- + Reduced-flavodoxins + S-Adenosyl-L-methionine => 5'-deoxyadenosine + FMNH + -Gly(.)- + L-methionine + H+  (system)
   Genes: WP_008117588.1

47. L-serine dehydratase;L-serine ammonia-lyase;serine deaminase;L-serine deaminase, EC 4.3.1.17
   L-serine => ammonium + pyruvate  (system)
   Genes: WP_008118360.1 or WP_022361047.1

48. DNA-AP site lyase, EC 4.2.99.18
   DNA containing an apurinic/apyrimidinic site => 3-terminal-unsaturated-sugars + 5-Phospho-terminated-DNAs + H+  (system)
   Genes: WP_008117003.1

49. DNA ligase, EC 6.5.1.6, 6.5.1.2
   3-Hydroxy-Terminated-DNAs + 5-Phospho-terminated-DNAs + NAD+ => AMP + DNA-N + beta-nicotinamide D-ribonucleotide + H+  (system)
   Genes: WP_040893238.1

50. methionine aminopeptidase, EC 3.4.11.18
   Protein-With-N-Terminal-Met + H2O => L-methionine + N-Terminal amino acid  (system)
   Genes: WP_008117239.1 or WP_008117465.1

51. peptide deformylase, EC 3.5.1.88
   (2S)-2-(formylamino)-4-(methylthio)butanoyl + H2O => formate + (2S)-2-ammonio-4-(methylsulfanyl)butanoyl  (system)
   Genes: WP_008119624.1

52. precorrin-2 cobaltochelatase, EC 4.99.1.3
   Co2+ + precorrin-2 => cobalt-precorrin-2 + 4 H+  (system)
   Genes: WP_008116559.1

53. muramoylpentapeptide carboxypeptidase;muramoyl pentapeptide carboxypeptidase, EC 3.4.17.8, 3.4.16.4
   UDP-N-acetyl-alpha-D-muramoyl-L-alanyl-gamma-D-glutamyl-meso-2,6-diaminopimeloyl-D-alanyl-D-alanine + H2O => D-alanine + UDP-N-acetylmuramoyl-L-alanyl-gamma-D-glutamyl-meso-2,6-diaminopimeloyl-D-alanine  (system)
   Genes: WP_008120235.1 or WP_083790973.1

54. D-alanyl-D-alanine carboxypeptidase, EC 3.4.16.4
   N-acetyl-muramoyl-(L-alanyl-gamma-D-glutamyl-L-lysyl-D-alanyl-D-alanine) + H2O <=> N-acetyl-muramoyl-(L-alanyl-gamma-D-glutamyl-L-lysyl-D-alanine) + D-alanine  (system)
   Genes: WP_008120235.1 or WP_083790973.1

55. D-alanyl-D-alanine carboxypeptidase, EC 3.4.16.4
   Nalpha,Nepsilon-diacetyl-lysyl-D-alanyl-D-alanine + H2O <=> Nalpha,Nepsilon-diacetyl-lysyl-D-alanine + D-alanine + H+  (system)
   Genes: WP_008120235.1 or WP_083790973.1

56. nonspecific dipeptidase, EC 3.4.13.18
   DIPEPTIDES + H2O => 2 Amino-Acids-20  (system)
   Genes: WP_040894480.1

57. chemotaxis protein methyltransferase, EC 2.1.1.80
   Glu(-) + S-Adenosyl-L-methionine => S-adenosyl-L-homocysteine + L-glutamate O(5)-methyl ester residue  (system)
   Genes: WP_008118325.1

58. biotin-ATP ligase, EC 6.3.4.15
   ATP + biotin + H+ => biotinyl-5'-adenylate + diphosphate  (system)
   Genes: WP_008117199.1

59. undecaprenyl-phosphate galactose phosphotransferase, EC 2.7.8.6
   UDP-alpha-D-galactose + di-trans,octa-cis-undecaprenyl phosphate <=> alpha-D-galactosyl-diphosphoundecaprenol + UMP  (system)
   Genes: WP_008116018.1

60. tRNA pseudouridine55 synthase, EC 5.4.99.25
   a tRNA uridine55 => a pseudouridine55 in tRNA  (system)
   Genes: WP_008118033.1

61. 23S rRNA pseudouridine2604 synthase, EC 5.4.99.21
   23S-rRNA-uridine2604 => 23S-rRNA-pseudouridine2604  (system)
   Genes: WP_040893989.1

62. bactoprenyl glucosyl transferase, EC 2.4.1.78
   UDP-alpha-D-glucose + di-trans,octa-cis-undecaprenyl phosphate => beta-D-glucosyl-1-phosphoundecaprenol + UDP  (system)
   Genes: WP_008116211.1 or WP_040893436.1

63. dipicolinate synthase
   (S)-2,3-dihydrodipicolinate + NAD+ => dipicolinate + NADH + H+  (system)
   Genes: WP_083790931.1

64. tRNA (adenine22-N1)-methyltransferase, EC 2.1.1.217
   S-Adenosyl-L-methionine + an adenine22 in tRNA => S-adenosyl-L-homocysteine + H+ + N1-methyladenine22 in tRNA  (system)
   Genes: WP_008120057.1

65. tRNA (cytidine-2'-O)-ribose methyltransferase, EC 2.1.1.207
   Cytidine-34-tRNAs + S-Adenosyl-L-methionine => 2-O-Methylcytidine-34-tRNAs + S-adenosyl-L-homocysteine + H+  (system)
   Genes: WP_008116632.1

66. peptidyl-tRNA hydrolase, EC 3.1.1.29
   N-Substituted-Aminoacyl-tRNA + H2O => N-Substituted-Amino-Acids + H+ + an uncharged tRNA  (system)
   Genes: WP_008116240.1

67. tRNA (guanine37-N1)-methyltransferase;tRNA m1G37 methyltransferase, EC 2.1.1.228
   Guanine37-in-tRNA + S-Adenosyl-L-methionine => S-adenosyl-L-homocysteine + H+ + an N1-methylguanine37 in tRNA  (system)
   Genes: WP_008116616.1

68. tRNA pseudouridine38-40 synthase, EC 5.4.99.12
   a tRNA uridine38-40 => a pseudouridine38-40 in tRNA  (system)
   Genes: WP_008119664.1 or WP_040893870.1

69. tRNA-dihydrouridine synthase;tRNA-dihydrouridine16 synthase
   NADPH + H+ + a tRNA containing uridine => NADP+ + a tRNA containing 5,6-dihydrouridine  (system)
   Genes: WP_008116647.1
   Evidence: PMID 11983710

70. tRNA (5-carboxymethylaminomethyluridine)-ribose methyltransferase, EC 2.1.1.207
   5-carbo-me-ami-me-ur-34-tRNALeu + S-Adenosyl-L-methionine => 5-CarboxyMeAmMe-2-O-MeU34-tRNALeu + S-adenosyl-L-homocysteine + H+  (system)
   Genes: WP_008116632.1

71. selenite ABC transporter;selenite  ABC transporter
   ATP + H2O => ADP + H+ + phosphate  (system)
   Genes: WP_008120422.1 or WP_008120423.1

72. D-aminoacyl-tRNA deacylase, EC 3.1.1.96
   D-aminoacyl-tRNAs + H2O => D-Amino-Acids + H+ + an uncharged tRNA  (system)
   Genes: WP_008119072.1

73. sulfate  ABC transporter;sulfate ABC transporter
   ATP + H2O => ADP + H+ + phosphate  (system)
   Genes: WP_008120422.1 or WP_008120423.1

74. transport of phosphate, EC 7.3.2.1
   ATP + H2O => ADP + H+ + phosphate  (system)
   Genes: WP_008116782.1 or WP_040892958.1

75. Transport of L-Ala-D-Glu-meso-A2pm
   ATP + H2O => ADP + H+ + phosphate  (system)
   Genes: WP_008117265.1 or WP_008117266.1

76. Na+ ABC efflux transporter, EC 7.2.2.4
   ATP + H2O => ADP + H+ + phosphate  (system)
   Genes: WP_008118632.1

77. tRNA cytosine32 2-sulfurtransferase
   ATP + 16S rRNA cytosine + C15812 + H+ + 2 Reduced-ferredoxins => 2-Thiocytosine-32-In-tRNAs + AMP + -Cys- + 2 Oxidized-ferredoxins + diphosphate  (system)
   Genes: WP_008119411.1 or WP_040893169.1

78. 10-formyltetrahydrofolate:L-methionyl-tRNAfMet N-formyltransferase, EC 2.1.2.9
   FORMYL-THF-GLU-N + L-methionyl-tRNA(fMet) => N-formyl-L-methionyl-tRNA(fMet) + H+ + H4PteGlun  (system)
   Genes: WP_040893950.1

79. S-adenosyl-L-methionine:glutathione methyltransferase
   glutathione + S-Adenosyl-L-methionine => S-adenosyl-L-homocysteine + H+ + S-methylglutathione  (system)
   Genes: WP_008118325.1

80. transport of glutathione
   ATP + H2O => ADP + H+ + phosphate  (system)
   Genes: WP_008116808.1 or WP_022361197.1 or WP_040892963.1 or WP_040893660.1

81. murein transpeptidase;peptidoglycan DD transpeptidase, EC 3.4.16.4
   2 a peptidoglycan dimer (meso-diaminopimelate containing) => a peptidoglycan with D,D cross-links (meso-diaminopimelate containing) + D-alanine  (system)
   Genes: WP_008117869.1
   Evidence: PMID 11555614

82. transport of succinate;succinate:H+ symporter;succinate transporter
   <=>
   Genes: WP_008117160.1

83. dTTP-N-acetylglucosamine diphosphorylase
   N-acetyl-alpha-D-glucosamine 1-phosphate + H+ + dTTP => dTDP-N-acetyl-alpha-D-glucosamine + diphosphate  (system)
   Genes: WP_008117886.1

84. peptidoglycan-N-acetylglucosamine deacetylase, EC 3.5.1.104
   Peptidoglycans + H2O => acetate + Deacetylated-Peptidoglycan  (system)
   Genes: WP_008118888.1 or WP_008120144.1

85. tRNA adenosine34 deaminase
   H+ + H2O + [tRNAArg2]-adenosine34 => ammonium + Hypoxanthine-37-In-tRNA-Alanines  (system)
   Genes: WP_008121111.1

86. putrescine/spermidine ABC transporter
   ATP + H2O => ADP + H+ + phosphate  (system)
   Genes: WP_008116515.1 or WP_008116517.1

87. 23S rRNA (uridine2479-2'-O)-methyltransferase, EC 2.1.1.208
   S-Adenosyl-L-methionine + Uridine2479-in-23S-rRNA => 2'-O-methyluridine(2479) in 23S rRNA + S-adenosyl-L-homocysteine + H+  (system)
   Genes: WP_008117192.1

88. 16S rRNA m5C1407 methyltransferase, EC 2.1.1.178
   16S-rRNA-cytosine1407 + S-Adenosyl-L-methionine => 16S-rRNA-5-O-methylcytosine1407 + S-adenosyl-L-homocysteine + H+  (system)
   Genes: WP_008121510.1

89. cyclic-di-AMP phosphodiesterase
   cyclic di-3',5'-adenylate + H2O => 5'-O-phosphonoadenylyl-(3'rarr5')-adenosine + H+  (system)
   Genes: WP_008117607.1

90. oleate kinase
   ATP + oleate => ADP + oleoyl phosphate  (system)
   Genes: WP_008116640.1 or WP_008116990.1 or WP_008118274.1 or WP_008119074.1 or WP_147674931.1

91. fatty acid kinase
   ATP + Fatty-Acids => ADP + Acyl-Phosphates  (system)
   Genes: WP_008118274.1

92. tRNA m2A37 methyltransferase
   2 Reduced-2Fe-2S-Ferredoxins + 2 S-Adenosyl-L-methionine + 16S -rRNA adenine => S-adenosyl-L-homocysteine + 5'-deoxyadenosine + L-methionine + 2 Oxidized-2Fe-2S-Ferredoxins + 2-O-methyladenosine1067 in 23S rRNA  (system)
   Genes: WP_008119620.1

93. 16S rRNA m62A1518,m62A1519 dimethyltransferase, EC 2.1.1.182
   16S-rRNA-adenine1518-adenine1519 + 4 S-Adenosyl-L-methionine => 16S-rRNA-N6-dimethyladenine1518-1519 + 4 S-adenosyl-L-homocysteine + 4 H+  (system)
   Genes: WP_008121129.1

94. 23S rRNA m5U747 methyltransferase, EC 2.1.1.189
   23S-rRNA-uracil-747 + S-Adenosyl-L-methionine => 23S-rRNA-5-methyluracil747 + S-adenosyl-L-homocysteine + H+  (system)
   Genes: WP_040894252.1

95. cobinamide ABC transporter
   ATP + H2O => ADP + H+ + phosphate  (system)
   Genes: WP_040892982.1 or WP_040893090.1

96. 16S rRNA m4C1402 methyltransferase, EC 2.1.1.199
   16S rRNA cytosine + S-Adenosyl-L-methionine => 16S-rRNA-N4-methylcytidine1402 + S-adenosyl-L-homocysteine + H+  (system)
   Genes: WP_008117864.1

97. 23S rRNA m2A2503 methyltransferase, EC 2.1.1.192
   23S-rRNA-adenine-2503 + 2 Reduced-2Fe-2S-Ferredoxins + 2 S-Adenosyl-L-methionine => 23S-rRNA-2-methyladenine2503 + S-adenosyl-L-homocysteine + 5'-deoxyadenosine + L-methionine + 2 Oxidized-2Fe-2S-Ferredoxins  (system)
   Genes: WP_008119620.1

98. lanthionine ABC transporter
   ATP + H2O => ADP + H+ + phosphate  (system)
   Genes: WP_040893004.1 or WP_040893194.1

99. 23S rRNA m5U1939 methyltransferase, EC 2.1.1.190
   23S-rRNA-uracil-1939 + S-Adenosyl-L-methionine => 23S-rRNA 5-methyluridine + S-adenosyl-L-homocysteine + H+  (system)
   Genes: WP_008119770.1

100. 16S rRNA m7G527 methyltransferase, EC 2.1.1.170
   16S-rRNA-guanine-527 + S-Adenosyl-L-methionine => 16S-rRNA-N7-methylguanine527 + S-adenosyl-L-homocysteine  (system)
   Genes: WP_040892844.1

101. putative inorganic phosphate export protein
   =>
   Genes: WP_008118240.1

102. 16S rRNA m3U1498 methyltransferase, EC 2.1.1.193
   16S rRNA uracil + S-Adenosyl-L-methionine => 16S rRNA containing N3-methylated uridine + S-adenosyl-L-homocysteine + H+  (system)
   Genes: WP_008119522.1

103. 16S rRNA (cytidine1409-2'-O)-methyltransferase, EC 2.1.1.227
   16S-rRNA-cytidine1409 + S-Adenosyl-L-methionine => 16S-rRNA-2-O-methylcytidine1409 + S-adenosyl-L-homocysteine + H+  (system)
   Genes: WP_008121563.1

104. 23S rRNA 2'-O-ribose G2251 methyltransferase, EC 2.1.1.185
   23S-rRNA-guanine-2551 + S-Adenosyl-L-methionine => 2-O-methylguanosine2251 in 23S rRNA + S-adenosyl-L-homocysteine + H+  (system)
   Genes: WP_022361379.1

105. 23S rRNA (cytidine1920-2'-O)-methyltransferase, EC 2.1.1.226
   23S-rRNA-cytidine-1920 + S-Adenosyl-L-methionine => 23S-rRNA-2-O-methylcytidine1920 + S-adenosyl-L-homocysteine + H+  (system)
   Genes: WP_008121563.1

106. 3-(glutathion-S-yl)-3-methylhexan-1-ol export, EC 7.6.2.3
   ATP + H2O => ADP + H+ + phosphate  (system)
   Genes: WP_008116311.1
   Evidence: PMID 1455517

107. formate transporter
   <=>
   Genes: WP_008120401.1 or WP_022361023.1

108. N-acetyl-DL-methionine transport
   ATP + H2O => ADP + H+ + phosphate  (system)
   Genes: WP_008116835.1 or WP_008117442.1 or WP_008117443.1 or WP_008118678.1

109. transport of adenine
   <=>
   Genes: WP_008118796.1

110. maltose ABC transporter, EC 7.5.2.1
   ATP + H2O => ADP + H+ + phosphate  (system)
   Genes: WP_008116462.1

111. Fe2+ transporter
   =>
   Genes: WP_008116496.1 or WP_040893980.1

112. glyoxal reductase, EC 1.1.1.91
   glyoxal + NADH-P-OR-NOP + H+ => glycolaldehyde + NAD(P)+  (system)
   Genes: WP_116443694.1

113. Mn2+ exporter
   =>
   Genes: WP_040893232.1

114. transport of L-glutamate, EC 7.4.2.1
   ATP + H2O => ADP + H+ + phosphate  (system)
   Genes: WP_008118704.1

115. L-cystine ABC transporter
   ATP + H2O => ADP + H+ + phosphate  (system)
   Genes: WP_040893004.1 or WP_040893194.1

116. transport of L-aspartate;L-aspartate:H+ symporter;aspartate transport
   <=>
   Genes: WP_008117160.1

117. maltotriose ABC transporter, EC 7.5.2.1
   ATP + H2O => ADP + H+ + phosphate  (system)
   Genes: WP_008116462.1

118. transport of ferric enterobactin
   ATP + H2O => ADP + H+ + phosphate  (system)
   Genes: WP_008116291.1 or WP_008117949.1 or WP_008120420.1

119. transport of L-aspartate, EC 7.4.2.1
   ATP + H2O => ADP + H+ + phosphate  (system)
   Genes: WP_008118704.1

120. GDP-4-keto-6-deoxymannose-3,5-epimerase-4-reductase;GDP-L-fucose synthase, EC 1.1.1.271
   GDP-4-dehydro-alpha-D-rhamnose + NADPH + H+ => GDP-beta-L-fucose + NADP+  (system)
   Genes: WP_022362105.1

121. xanthine:H+ symporter XanQ;xanthine:H+ symporter XanP
   <=>
   Genes: WP_008118835.1

122. taurine ABC transporter
   ATP + H2O => ADP + H+ + phosphate  (system)
   Genes: WP_008117821.1

123. putrescine/spermidine ABC transporter;transport of putresince
   ATP + H2O => ADP + H+ + phosphate  (system)
   Genes: WP_008116515.1 or WP_008116517.1

124. vitamin B12 ABC transporter
   ATP + H2O => ADP + H+ + phosphate  (system)
   Genes: WP_040892982.1 or WP_040893090.1

125. Cu+ exporting P-type ATPase
   ATP + H2O => ADP + H+ + phosphate  (system)
   Genes: WP_008117244.1

126. methionine transport
   ATP + H2O => ADP + H+ + phosphate  (system)
   Genes: WP_008116835.1 or WP_008117442.1 or WP_008117443.1 or WP_008118678.1

127. cefoperazone ABC exporter, EC 7.6.2.2
   ATP + H2O => ADP + H+ + phosphate  (system)
   Genes: WP_008117156.1

128. fumarate transporter;transport of fumarate
   <=>
   Genes: WP_008117160.1

129. L-methionine S-oxide transport
   ATP + H2O => ADP + H+ + phosphate  (system)
   Genes: WP_008116835.1 or WP_008117442.1 or WP_008117443.1 or WP_008118678.1

130. D-cystine ABC transporter
   ATP + H2O => ADP + H+ + phosphate  (system)
   Genes: WP_040893004.1 or WP_040893194.1

131. homocystine ABC transporter
   ATP + H2O => ADP + H+ + phosphate  (system)
   Genes: WP_040893004.1 or WP_040893194.1

132. djenkolate ABC transporter
   ATP + H2O => ADP + H+ + phosphate  (system)
   Genes: WP_040893004.1 or WP_040893194.1

133. transport of glycerol-3-phosphate
   ATP + H2O => ADP + H+ + phosphate  (system)
   Genes: WP_022361134.1

134. Zn2+-exporting ATPase
   ATP + H2O => ADP + H+ + phosphate  (system)
   Genes: WP_022362151.1

135. flavin mononucleotide (FMN) export
   =>
   Genes: WP_008121029.1

136. maltotetraose ABC transporter, EC 7.5.2.1
   ATP + H2O => ADP + H+ + phosphate  (system)
   Genes: WP_008116462.1

137. transport of ferric dicitrate
   ATP + H2O => ADP + H+ + phosphate  (system)
   Genes: WP_008116290.1 or WP_008120421.1

138. K+ transporter Kup;K+ transporter TrkH;K+ transporter TrkG
   <=>
   Genes: WP_008120000.1

139. selenate ABC transporter;selenate  ABC transporter
   ATP + H2O => ADP + H+ + phosphate  (system)
   Genes: WP_008120422.1 or WP_008120423.1

140. thiosulfate ABC transporter
   ATP + H2O => ADP + H+ + phosphate  (system)
   Genes: WP_008120422.1 or WP_008120423.1

141. UDP-4-dehydro-6-deoxy-D-glucose aminotransferase, EC 2.6.1.92
   2-oxoglutarate + UDP-4-amino-D-fucose <=> UDP-4-dehydro-6-deoxy-alpha-D-glucose + L-glutamate  (system)
   Genes: WP_040894402.1
   Evidence: PMID 23458065

142. high-affinity gluconate transporter;D-gluconate transporter;D-gluconate transprter
   <=>
   Genes: WP_022361668.1

143. beta-isopropylmalate dehydrogenase;3-isopropylmalate dehydrogenase (decarboxylating), EC 1.1.1.85
   (2R,3S)-3-isopropylmalate + NAD+ => 4-methyl-2-oxopentanoate + CO2 + NADH  (system)
   Genes: WP_008119765.1

144. pyruvate:H+ symporter
   <=>
   Genes: WP_008117296.1

145. transport of a glycerophosphodiester
   ATP + H2O => ADP + H+ + phosphate  (system)
   Genes: WP_022361134.1

146. transport of molybdate;molybdate ABC transporter
   ATP + H2O => ADP + H+ + phosphate  (system)
   Genes: WP_008120422.1 or WP_008120423.1

147. diaminopimelate ABC transporter
   ATP + H2O => ADP + H+ + phosphate  (system)
   Genes: WP_040893004.1 or WP_040893194.1

148. UDP-Gal:alpha-D-GlcNAc-diphosphoundecaprenol alpha-1,3-galactosyltransferase, EC 2.4.1.343
   N-acetyl-alpha-D-glucosaminyldiphospho-ditrans,octacis-undecaprenol + UDP-alpha-D-galactose => alpha-D-galactosyl-(1rarr3)-N-acetyl-alpha-D-glucosaminyl-diphospho-ditrans,octacis-undecaprenol + H+ + UDP  (system)
   Genes: WP_008119452.1

149. flavin adenine dinucleotide (FAD) export
   =>
   Genes: WP_008121029.1

150. ribonucleoside triphosphate reductase activase
   Reduced-flavodoxins + Ribonuc-tri-P-reductases-inactive + S-Adenosyl-L-methionine => 5'-deoxyadenosine + FMNH + L-methionine + H+ + Ribonuc-tri-P-reductases-active  (system)
   Genes: WP_008119944.1

151. 2,3-diketo-L-gulonate:Na+ symporter
   =>
   Genes: WP_008117001.1 or WP_008121403.1

152. methionine transport
   ATP + H2O => ADP + H+ + phosphate  (system)
   Genes: WP_008116835.1 or WP_008117442.1 or WP_008117443.1 or WP_008118678.1

153. transport of L-glutamine, EC 7.4.2.1
   ATP + H2O => ADP + H+ + phosphate  (system)
   Genes: WP_008117137.1 or WP_008117971.1

154. alkyl hydroperoxide reductase
   Alkyl-Hydro-Peroxides + NADH + H+ => Alcohols + NAD+ + H2O  (system)
   Genes: WP_147674930.1

155. transport of glutamate
   <=>
   Genes: WP_008117053.1

156. tryptophan synthase, EC 4.2.1.20
   (1S,2R)-1-C-(indol-3-yl)glycerol 3-phosphate + L-serine => D-glyceraldehyde 3-phosphate + L-tryptophan + H2O  (system)
   Genes: WP_147674906.1

157. H+-exporting diphosphatase;vacuolar H+-PPase, EC 7.1.3.1
   diphosphate + H2O => H+ + 2 phosphate  (system)
   Genes: WP_008119139.1

158. transport of lipopolysaccharide
   ATP + H2O => ADP + H+ + phosphate  (system)
   Genes: WP_008117091.1 or WP_008117170.1

159. Na(+)-translocating NADH-quinone reductase, EC 7.2.1.1
   NADH + H+ + UQ => NAD+ + UQH2  (system)
   Genes: WP_022361631.1 or WP_022361633.1 or WP_022361634.1

160. purine nucleoside phosphorylase;purine-nucleoside:phosphate ribosyltransferase, EC 2.4.2.1
   phosphate + Purine-Ribonucleosides <=> Purine-Bases + alpha-D-ribose-1-phosphate  (system)
   Genes: WP_022361080.1

161. peptidyl-prolyl cis-trans isomerase;Peptidyl-prolyl cis-trans isomerase B, EC 5.2.1.8
   Peptidylproline (omega=180) <=> Peptidylproline (omega=0)  (system)
   Genes: WP_008120265.1

162. selenocysteine lyase, EC 4.4.1.16
   A(H2) + L-selenocysteine => an oxidized electron carrier + L-alanine + 2 H+ + selenide  (system)
   Genes: WP_008120391.1

163. nucleoside triphosphate pyrophosphohydrolase, EC 3.6.1.9
   Nucleoside-Triphosphates + H2O => Nucleoside-Monophosphates + diphosphate + H+  (system)
   Genes: WP_008116595.1

164. methylglyoxal synthase, EC 4.2.3.3
   glycerone phosphate => methylglyoxal + phosphate  (system)
   Genes: WP_008119391.1

165. L(+)-tartrate dehydratase, EC 4.2.1.32
   L-tartrate => oxaloacetate + H2O  (system)
   Genes: WP_008115799.1 or WP_008115904.1 or WP_040892819.1

166. protein methylthiotransferase, EC 2.8.4.4
   A(H2) + Asp(-) + 2 S-Adenosyl-L-methionine + S-sulfanyl-[sulfur acceptor] => S-adenosyl-L-homocysteine + an oxidized electron carrier + 5'-deoxyadenosine + L-methionine + 2 H+ + 3-(methylsulfanyl)-L-aspartate residue + Unsulfurated-Sulfur-Acceptors  (system)
   Genes: WP_008118226.1

167. cysteine desulfurtrase;cysteine desulfurase;L-cysteine desulfurase, EC 2.8.1.7
   L-cysteine + Unsulfurated-Sulfur-Acceptors => L-alanine + S-sulfanyl-[sulfur acceptor]  (system)
   Genes: WP_008119521.1 or WP_008119847.1 or WP_008120391.1

168. isopentenyl-adenosine tRNA methylthiolase, EC 2.8.4.3
   2-methylthio-N-dimethylallyladenosine37 in tRNA + A(H2) + 2 S-Adenosyl-L-methionine + S-sulfanyl-[sulfur acceptor] => S-adenosyl-L-homocysteine + an oxidized electron carrier + 5'-deoxyadenosine + 2-methylsulfanyl-N6-dimethylallyladenosine37 in tRNA + L-methionine + 2 H+ + Unsulfurated-Sulfur-Acceptors  (system)
   Genes: WP_008119474.1 or WP_008119515.1

Genes: WP_008117005.1, WP_008116632.1, WP_040893589.1, WP_040893955.1, WP_008117612.1, WP_008116854.1, WP_008116301.1, WP_008119674.1, WP_040893279.1, WP_008118352.1, WP_008118226.1, WP_008118211.1, WP_008116762.1, WP_008117216.1, WP_008118772.1, WP_008118839.1, WP_008119617.1, WP_022360987.1, WP_040893210.1, WP_040893283.1, WP_008120244.1, WP_040893083.1, WP_008118460.1, WP_147674972.1, WP_008116932.1, WP_116443694.1, WP_008120018.1, WP_008119474.1, WP_008119515.1, WP_147674970.1, WP_040894322.1, WP_008117305.1, WP_008118897.1, WP_008119475.1, WP_008120085.1, WP_008120206.1, WP_008120752.1, WP_040892978.1, WP_040892984.1, WP_040893019.1, WP_147675029.1, WP_022361208.1, WP_008120391.1, WP_040893238.1, WP_040894465.1, WP_008115906.1, WP_147674939.1, WP_040893053.1, WP_040893528.1, WP_008118065.1, WP_008117467.1, WP_008119493.1, WP_008117841.1, WP_040893160.1, WP_008117588.1, WP_008118360.1, WP_022361047.1, WP_008117003.1, WP_008117239.1, WP_008117465.1, WP_008119624.1, WP_008116559.1, WP_008120235.1, WP_083790973.1, WP_040894480.1, WP_008118325.1, WP_008117199.1, WP_008116018.1, WP_008118033.1, WP_040893989.1, WP_008116211.1, WP_040893436.1, WP_083790931.1, WP_008120057.1, WP_008116240.1, WP_008116616.1, WP_008119664.1, WP_040893870.1, WP_008116647.1, WP_008120422.1, WP_008120423.1, WP_008119072.1, WP_008116782.1, WP_040892958.1, WP_008117265.1, WP_008117266.1, WP_008118632.1, WP_008119411.1, WP_040893169.1, WP_040893950.1, WP_008119521.1, WP_008119847.1, WP_008116808.1, WP_022361197.1, WP_040892963.1, WP_040893660.1, WP_008117869.1, WP_008117160.1, WP_008117886.1, WP_008118888.1, WP_008120144.1, WP_008121111.1, WP_008116515.1, WP_008116517.1, WP_008117192.1, WP_008121510.1, WP_008117607.1, WP_008116640.1, WP_008116990.1, WP_008118274.1, WP_008119074.1, WP_147674931.1, WP_008119620.1, WP_008121129.1, WP_040894252.1, WP_040892982.1, WP_040893090.1, WP_008117864.1, WP_040893004.1, WP_040893194.1, WP_008119770.1, WP_040892844.1, WP_008118240.1, WP_008119522.1, WP_008121563.1, WP_022361379.1, WP_008116311.1, WP_008120401.1, WP_022361023.1, WP_008116835.1, WP_008117442.1, WP_008117443.1, WP_008118678.1, WP_008118796.1, WP_008116462.1, WP_008116496.1, WP_040893980.1, WP_040893232.1, WP_008118704.1, WP_008116291.1, WP_008117949.1, WP_008120420.1, WP_022362105.1, WP_008118835.1, WP_008117821.1, WP_008117244.1, WP_008117156.1, WP_022361134.1, WP_022362151.1, WP_008121029.1, WP_008116290.1, WP_008120421.1, WP_008120000.1, WP_040894402.1, WP_022361668.1, WP_008119765.1, WP_008117296.1, WP_008119452.1, WP_008119944.1, WP_008117001.1, WP_008121403.1, WP_008117137.1, WP_008117971.1, WP_147674930.1, WP_008117053.1, WP_147674906.1, WP_008119139.1, WP_008117091.1, WP_008117170.1, WP_022361631.1, WP_022361633.1, WP_022361634.1, WP_022361080.1, WP_008120265.1, WP_008116595.1, WP_008119391.1, WP_008115799.1, WP_008115904.1, WP_040892819.1